A KEGG organism pathway
Organism: Klebsiella pneumoniae 30660/NJST258_1 (Prokaryotes > Bacteria > Enterobacteria > Klebsiella)
Derived from the reference map by orthology, which does not show that the pathway is active here.

[Reaction sequence 1]
1) Benzoate => (1R,6S)-1,6-Dihydroxycyclohexa-2,4-diene-1-carboxylate. Benzoate + NADH + H+ + Oxygen <=> (1R,6S)-1,6-Dihydroxycyclohexa-2,4-diene-1-carboxylate + NAD+ (R05621, EC 1.14.12.10). Catalysed by benzoate/toluate 1,2-dioxygenase subunit alpha: KPNJ1_02605; benzoate/toluate 1,2-dioxygenase subunit beta: KPNJ1_02606; benzoate/toluate 1,2-dioxygenase reductase component: KPNJ1_02607.
2) (1R,6S)-1,6-Dihydroxycyclohexa-2,4-diene-1-carboxylate => Catechol. (1R,6S)-1,6-Dihydroxycyclohexa-2,4-diene-1-carboxylate + NAD+ <=> Catechol + NADH + CO2 + H+ (R00813, EC 1.3.1.25). Catalysed by dihydroxycyclohexadiene carboxylate dehydrogenase: KPNJ1_02608.
3) New starting compound: Toluate => cis-1,2-Dihydroxy-4-methylcyclohexa-3,5-diene-1-carboxylate. Toluate + Oxygen + NADH + H+ <=> cis-1,2-Dihydroxy-4-methylcyclohexa-3,5-diene-1-carboxylate + NAD+ (R05290, EC 1.14.12.-). Catalysed by benzoate/toluate 1,2-dioxygenase subunit alpha: KPNJ1_02605; benzoate/toluate 1,2-dioxygenase subunit beta: KPNJ1_02606; benzoate/toluate 1,2-dioxygenase reductase component: KPNJ1_02607.
4) cis-1,2-Dihydroxy-4-methylcyclohexa-3,5-diene-1-carboxylate => 4-Methylcatechol. cis-1,2-Dihydroxy-4-methylcyclohexa-3,5-diene-1-carboxylate + NAD+ <=> 4-Methylcatechol + CO2 + NADH + H+ (R05292, EC 1.3.1.67). Catalysed by dihydroxycyclohexadiene carboxylate dehydrogenase: KPNJ1_02608.
5) New starting compound: o-Toluate => 1,2-Dihydroxy-6-methylcyclohexa-3,5-dienecarboxylate. o-Toluate + Oxygen + NADH + H+ <=> 1,2-Dihydroxy-6-methylcyclohexa-3,5-dienecarboxylate + NAD+ (R05428, EC 1.14.12.-). Catalysed by benzoate/toluate 1,2-dioxygenase subunit alpha: KPNJ1_02605; benzoate/toluate 1,2-dioxygenase subunit beta: KPNJ1_02606; benzoate/toluate 1,2-dioxygenase reductase component: KPNJ1_02607.
6) 1,2-Dihydroxy-6-methylcyclohexa-3,5-dienecarboxylate => 2,3-Dihydroxytoluene. 1,2-Dihydroxy-6-methylcyclohexa-3,5-dienecarboxylate + NAD+ <=> 2,3-Dihydroxytoluene + NADH + CO2 + H+ (R05314, EC 1.3.1.68). Catalysed by dihydroxycyclohexadiene carboxylate dehydrogenase: KPNJ1_02608.
7) New starting compound: m-Methylbenzoate => 1,6-Dihydroxy-5-methylcyclohexa-2,4-dienecarboxylate. m-Methylbenzoate + NADH + Oxygen + H+ <=> 1,6-Dihydroxy-5-methylcyclohexa-2,4-dienecarboxylate + NAD+ (R05665, EC 1.14.12.-). Catalysed by benzoate/toluate 1,2-dioxygenase subunit alpha: KPNJ1_02605; benzoate/toluate 1,2-dioxygenase subunit beta: KPNJ1_02606; benzoate/toluate 1,2-dioxygenase reductase component: KPNJ1_02607.
8) 1,6-Dihydroxy-5-methylcyclohexa-2,4-dienecarboxylate => 2,3-Dihydroxytoluene. 1,6-Dihydroxy-5-methylcyclohexa-2,4-dienecarboxylate + NAD+ <=> 2,3-Dihydroxytoluene + CO2 + NADH + H+ (R05309, EC 1.3.1.-). Catalysed by dihydroxycyclohexadiene carboxylate dehydrogenase: KPNJ1_02608.

[Reaction sequence 2 (genes listed for only part of it)]
1) trans-Cinnamate => cis-3-(3-Carboxyethenyl)-3,5-cyclohexadiene-1,2-diol. trans-Cinnamate + Oxygen + NADH + H+ <=> cis-3-(3-Carboxyethenyl)-3,5-cyclohexadiene-1,2-diol + NAD+ (R06783, EC 1.14.12.19). Catalysed by 3-phenylpropionate/trans-cinnamate dioxygenase ferredoxin reductase component: KPNJ1_00868.
2) cis-3-(3-Carboxyethenyl)-3,5-cyclohexadiene-1,2-diol => trans-2,3-Dihydroxycinnamate. Reaction R06785. No gene is listed for this step.
3) From the substrate of step 1: trans-Cinnamate => trans-3-Hydroxycinnamate. Reaction R06781. No gene is listed for this step.
4) trans-3-Hydroxycinnamate => trans-2,3-Dihydroxycinnamate. trans-3-Hydroxycinnamate + Oxygen + NADH + H+ <=> trans-2,3-Dihydroxycinnamate + H2O + NAD+ (R06787, EC 1.14.13.127). Catalysed by 3-(3-hydroxy-phenyl)propionate hydroxylase: KPNJ1_02340.
5) trans-2,3-Dihydroxycinnamate => 2-Hydroxy-6-ketononatrienedioate. trans-2,3-Dihydroxycinnamate + Oxygen <=> 2-Hydroxy-6-ketononatrienedioate (R06788, EC 1.13.11.16). Catalysed by 2,3-dihydroxyphenylpropionate 1,2-dioxygenase: KPNJ1_02341.
6) 2-Hydroxy-6-ketononatrienedioate => 2-Hydroxy-2,4-pentadienoate. 2-Hydroxy-6-ketononatrienedioate + H2O <=> 2-Hydroxy-2,4-pentadienoate + Fumarate (R06789, EC 3.7.1.14). Catalysed by 2-hydroxy-6-oxonona-2,4-dienedioate hydrolase: KPNJ1_02342.
7) 2-Hydroxy-2,4-pentadienoate => 4-Hydroxy-2-oxopentanoate. 2-Hydroxy-2,4-pentadienoate + H2O <=> 4-Hydroxy-2-oxopentanoate (R02601, EC 4.2.1.80). Catalysed by 2-keto-4-pentenoate hydratase: KPNJ1_02343.
8) 4-Hydroxy-2-oxopentanoate => Acetaldehyde. Acetaldehyde + Pyruvate <=> 4-Hydroxy-2-oxopentanoate (R00750, EC 4.1.3.39). Catalysed by 4-hydroxy 2-oxovalerate aldolase: KPNJ1_02345.
9) Acetaldehyde => Acetyl-CoA. Acetaldehyde + CoA + NAD+ <=> Acetyl-CoA + NADH + H+ (R00228, EC 1.2.1.10). Catalysed by acetaldehyde dehydrogenase / alcohol dehydrogenase: KPNJ1_02248; acetaldehyde dehydrogenase: KPNJ1_02344.

[Reaction sequence 3]
1) 3,4-Dihydroxyphenylacetate => 2-Hydroxy-5-carboxymethylmuconate semialdehyde. 3,4-Dihydroxyphenylacetate + Oxygen <=> 2-Hydroxy-5-carboxymethylmuconate semialdehyde (R03303, EC 1.13.11.15). Catalysed by 3,4-dihydroxyphenylacetate 2,3-dioxygenase: KPNJ1_04826.
2) 2-Hydroxy-5-carboxymethylmuconate semialdehyde => 5-Carboxymethyl-2-hydroxymuconate. 2-Hydroxy-5-carboxymethylmuconate semialdehyde + NAD+ + H2O <=> 5-Carboxymethyl-2-hydroxymuconate + NADH + H+ (R04418, EC 1.2.1.60). Catalysed by 5-carboxymethyl-2-hydroxymuconic-semialdehyde dehydrogenase: KPNJ1_04825.
3) 5-Carboxymethyl-2-hydroxymuconate <=> 5-Carboxy-2-oxohept-3-enedioate (R04379, EC 5.3.3.10). Catalysed by 5-carboxymethyl-2-hydroxymuconate isomerase: KPNJ1_04827.
4) 5-Carboxy-2-oxohept-3-enedioate => 2-Hydroxyhepta-2,4-dienedioate. 5-Carboxy-2-oxohept-3-enedioate <=> 2-Hydroxyhepta-2,4-dienedioate + CO2 (R04380, EC 4.1.1.68). Catalysed by 5-oxopent-3-ene-1,2,5-tricarboxylate decarboxylase / 2-hydroxyhepta-2,4-diene-1,7-dioate isomerase: KPNJ1_04823, KPNJ1_04824.
5) 2-Hydroxyhepta-2,4-dienedioate => 2-Oxohept-3-enedioate. 2-Oxohept-3-enedioate <=> 2-Hydroxyhepta-2,4-dienedioate (R04134, EC 5.3.3.-). Catalysed by 5-oxopent-3-ene-1,2,5-tricarboxylate decarboxylase / 2-hydroxyhepta-2,4-diene-1,7-dioate isomerase: KPNJ1_04823, KPNJ1_04824.

[Reaction sequence 4]
1) Catechol => cis,cis-Muconate. Catechol + Oxygen <=> cis,cis-Muconate (R00817, EC 1.13.11.1). Catalysed by catechol 1,2-dioxygenase: KPNJ1_02604.
2) cis,cis-Muconate <=> (S)-5-Oxo-2,5-dihydrofuran-2-acetate (R06989, EC 5.5.1.1). Catalysed by muconate cycloisomerase: KPNJ1_02602.
3) (S)-5-Oxo-2,5-dihydrofuran-2-acetate <=> 2-Oxo-2,3-dihydrofuran-5-acetate (R06990, EC 5.3.3.4). Catalysed by muconolactone D-isomerase: KPNJ1_02603.
4) 2-Oxo-2,3-dihydrofuran-5-acetate => 3-Oxoadipate. 2-Oxo-2,3-dihydrofuran-5-acetate + H2O <=> 3-Oxoadipate (R02991, EC 3.1.1.24). Catalysed by 3-oxoadipate enol-lactonase: KPNJ1_02941.

[Reaction sequence 5 (genes listed for only part of it)]
1) p-Xylene => 4-Methylbenzyl alcohol. Reaction R05288. No gene is listed for this step.
2) 4-Methylbenzyl alcohol => p-Tolualdehyde. 4-Methylbenzyl alcohol + NAD+ <=> p-Tolualdehyde + NADH + H+ (R05282, EC 1.1.1.90). Catalysed by aryl-alcohol dehydrogenase: KPNJ1_02526.
3) p-Tolualdehyde => Toluate. p-Tolualdehyde + NADP+ + H2O <=> Toluate + NADPH + H+ (R05289, EC 1.2.1.28). Catalysed by benzaldehyde dehydrogenase (NAD): KPNJ1_02559.
4) New starting compound: o-Xylene => 2-Methylbenzyl alcohol. Reaction R05442. No gene is listed for this step.
5) 2-Methylbenzyl alcohol => 2-Methylbenzaldehyde. 2-Methylbenzyl alcohol + NAD+ <=> 2-Methylbenzaldehyde + NADH + H+ (R05348, EC 1.1.1.90). Catalysed by aryl-alcohol dehydrogenase: KPNJ1_02526.
6) 2-Methylbenzaldehyde => o-Toluate. 2-Methylbenzaldehyde + NADP+ + H2O <=> o-Toluate + NADPH + H+ (R05663, EC 1.2.1.28). Catalysed by benzaldehyde dehydrogenase (NAD): KPNJ1_02559.
7) New starting compound: m-Xylene => 3-Methylbenzyl alcohol. Reaction R05443. No gene is listed for this step.
8) 3-Methylbenzyl alcohol => 3-Methylbenzaldehyde. 3-Methylbenzyl alcohol + NAD+ <=> 3-Methylbenzaldehyde + NADH + H+ (R05347, EC 1.1.1.90). Catalysed by aryl-alcohol dehydrogenase: KPNJ1_02526.
9) 3-Methylbenzaldehyde => m-Methylbenzoate. 3-Methylbenzaldehyde + NADP+ + H2O <=> m-Methylbenzoate + NADPH + H+ (R05664, EC 1.2.1.28). Catalysed by benzaldehyde dehydrogenase (NAD): KPNJ1_02559.

[Reaction sequence 6 (genes listed for only part of it)]
1) Toluene => Benzyl alcohol. Reaction R02550. No gene is listed for this step.
2) Benzyl alcohol => Benzaldehyde. Benzyl alcohol + NAD+ <=> Benzaldehyde + NADH + H+ (R01763, EC 1.1.1.90). Catalysed by aryl-alcohol dehydrogenase: KPNJ1_02526.
3) Benzaldehyde => Benzoate. Benzaldehyde + NAD+ + H2O <=> Benzoate + NADH + H+ (R01419, EC 1.2.1.28). Catalysed by benzaldehyde dehydrogenase (NAD): KPNJ1_02559.

[Further reactions]
* 2-Hydroxymuconate <=> gamma-Oxalocrotonate (R03966, EC 5.3.2.6). Catalysed by 4-oxalocrotonate tautomerase: KPNJ1_02584.
* 2-Hydroxy-5-methyl-cis,cis-muconate <=> 2-Oxo-5-methyl-cis-muconate (R05389, EC 5.3.2.6). Catalysed by 4-oxalocrotonate tautomerase: KPNJ1_02584.
* Succinate + 2-Hydroxy-2,4-pentadienoate => 2-Hydroxy-6-oxonona-2,4-diene-1,9-dioate. 2-Hydroxy-2,4-pentadienoate + Succinate <=> 2-Hydroxy-6-oxonona-2,4-diene-1,9-dioate + H2O (R02603, EC 3.7.1.14). Catalysed by 2-hydroxy-6-oxonona-2,4-dienedioate hydrolase: KPNJ1_02342.
* 4-Methylcatechol => 3-Methyl-cis,cis-hexadienedioate. 4-Methylcatechol + Oxygen <=> 3-Methyl-cis,cis-hexadienedioate (R05299, EC 1.13.11.1). Catalysed by catechol 1,2-dioxygenase: KPNJ1_02604.
* 3-Methyl-cis,cis-hexadienedioate <=> 3-Methylmuconolactone (R09229, EC 5.5.1.1). Catalysed by muconate cycloisomerase: KPNJ1_02602.
* Toluate => cis-1,2-Dihydroxy-4-methylcyclohexa-3,5-diene-1-carboxylate. Toluate + Oxygen + NADPH + H+ <=> cis-1,2-Dihydroxy-4-methylcyclohexa-3,5-diene-1-carboxylate + NADP+ (R05291, EC 1.14.12.-). Catalysed by benzoate/toluate 1,2-dioxygenase subunit alpha: KPNJ1_02605; benzoate/toluate 1,2-dioxygenase subunit beta: KPNJ1_02606; benzoate/toluate 1,2-dioxygenase reductase component: KPNJ1_02607.
* cis-1,2-Dihydroxy-4-methylcyclohexa-3,5-diene-1-carboxylate => 4-Methylcatechol. cis-1,2-Dihydroxy-4-methylcyclohexa-3,5-diene-1-carboxylate + NADP+ <=> 4-Methylcatechol + CO2 + NADPH + H+ (R05293, EC 1.3.1.67). Catalysed by dihydroxycyclohexadiene carboxylate dehydrogenase: KPNJ1_02608.
* 3,4-Dihydroxybenzoate => 3-Carboxy-cis,cis-muconate. 3,4-Dihydroxybenzoate + Oxygen <=> 3-Carboxy-cis,cis-muconate (R01631, EC 1.13.11.3). Catalysed by protocatechuate 3,4-dioxygenase, alpha subunit: KPNJ1_02522; protocatechuate 3,4-dioxygenase, beta subunit: KPNJ1_02523.
* 3-Carboxy-cis,cis-muconate => 2-Carboxy-2,5-dihydro-5-oxofuran-2-acetate. 2-Carboxy-2,5-dihydro-5-oxofuran-2-acetate <=> 3-Carboxy-cis,cis-muconate (R03307, EC 5.5.1.2). Catalysed by 3-carboxy-cis,cis-muconate cycloisomerase: KPNJ1_02942.
* 2-Carboxy-2,5-dihydro-5-oxofuran-2-acetate => 2-Oxo-2,3-dihydrofuran-5-acetate. 2-Carboxy-2,5-dihydro-5-oxofuran-2-acetate <=> 2-Oxo-2,3-dihydrofuran-5-acetate + CO2 (R03470, EC 4.1.1.44). Catalysed by 4-carboxymuconolactone decarboxylase: KPNJ1_00921, KPNJ1_02846, KPNJ1_02940, KPNJ1_05359.
* 4-Hydroxybenzoate => 3,4-Dihydroxybenzoate. 4-Hydroxybenzoate + Oxygen + NADPH + H+ <=> 3,4-Dihydroxybenzoate + NADP+ + H2O (R01298, EC 1.14.13.2). Catalysed by p-hydroxybenzoate 3-monooxygenase: KPNJ1_04788.
* Benzoate => (1R,6S)-1,6-Dihydroxycyclohexa-2,4-diene-1-carboxylate. Benzoate + NADPH + H+ + Oxygen <=> (1R,6S)-1,6-Dihydroxycyclohexa-2,4-diene-1-carboxylate + NADP+ (R05622, EC 1.14.12.10). Catalysed by benzoate/toluate 1,2-dioxygenase subunit alpha: KPNJ1_02605; benzoate/toluate 1,2-dioxygenase subunit beta: KPNJ1_02606; benzoate/toluate 1,2-dioxygenase reductase component: KPNJ1_02607.
* 3-Hydroxybenzaldehyde => 3-Hydroxybenzoate. 3-Hydroxybenzaldehyde + NAD+ + H2O <=> 3-Hydroxybenzoate + NADH + H+ (R07667, EC 1.2.1.28). Catalysed by benzaldehyde dehydrogenase (NAD): KPNJ1_02559.
* Phenol => 4-Hydroxybenzoate. 4-Hydroxybenzoate <=> Phenol + CO2 (R01238, EC 4.1.1.61). Catalysed by vanillate/4-hydroxybenzoate decarboxylase subunit C: KPNJ1_01145; flavin prenyltransferase: KPNJ1_01144, KPNJ1_01638; vanillate/4-hydroxybenzoate decarboxylase subunit D: KPNJ1_01146.
* 4-Hydroxyphenylacetate => 3,4-Dihydroxyphenylacetate. 4-Hydroxyphenylacetate + Oxygen + NADH + H+ <=> 3,4-Dihydroxyphenylacetate + NAD+ + H2O (R02698, EC 1.14.14.9). Catalysed by 4-hydroxyphenylacetate 3-monooxygenase: KPNJ1_04832; flavin reductase (NADH): KPNJ1_04833.
* 3-(3-Hydroxyphenyl)propanoic acid => 3-(2,3-Dihydroxyphenyl)propanoate. 3-(3-Hydroxyphenyl)propanoic acid + Oxygen + NADH + H+ <=> 3-(2,3-Dihydroxyphenyl)propanoate + H2O + NAD+ (R06786, EC 1.14.13.127). Catalysed by 3-(3-hydroxy-phenyl)propionate hydroxylase: KPNJ1_02340.
* 3-(2,3-Dihydroxyphenyl)propanoate => 2-Hydroxy-6-oxonona-2,4-diene-1,9-dioate. 3-(2,3-Dihydroxyphenyl)propanoate + Oxygen <=> 2-Hydroxy-6-oxonona-2,4-diene-1,9-dioate (R04376, EC 1.13.11.16). Catalysed by 2,3-dihydroxyphenylpropionate 1,2-dioxygenase: KPNJ1_02341.
* Phenylpropanoate => cis-3-(Carboxy-ethyl)-3,5-cyclo-hexadiene-1,2-diol. Phenylpropanoate + Oxygen + NADH + H+ <=> cis-3-(Carboxy-ethyl)-3,5-cyclo-hexadiene-1,2-diol + NAD+ (R06782, EC 1.14.12.19). Catalysed by 3-phenylpropionate/trans-cinnamate dioxygenase ferredoxin reductase component: KPNJ1_00868.
* 1-Hydroxymethylnaphthalene => 1-Naphthaldehyde. 1-Hydroxymethylnaphthalene + NAD+ <=> 1-Naphthaldehyde + NADH + H+ (R06917, EC 1.1.1.1). Catalysed by S-(hydroxymethyl)glutathione dehydrogenase / alcohol dehydrogenase: KPNJ1_02518; acetaldehyde dehydrogenase / alcohol dehydrogenase: KPNJ1_02248; alcohol dehydrogenase, propanol-preferring: KPNJ1_02625.
* (2-Naphthyl)methanol => 2-Naphthaldehyde. (2-Naphthyl)methanol + NAD+ <=> 2-Naphthaldehyde + NADH + H+ (R06927, EC 1.1.1.1). Catalysed by S-(hydroxymethyl)glutathione dehydrogenase / alcohol dehydrogenase: KPNJ1_02518; acetaldehyde dehydrogenase / alcohol dehydrogenase: KPNJ1_02248; alcohol dehydrogenase, propanol-preferring: KPNJ1_02625.
* 2-Fluorobenzoate => 6-Fluorocyclohexadiene-cis,cis-1,2-diol-1-carboxylate. 2-Fluorobenzoate + NADH + H+ + Oxygen <=> 6-Fluorocyclohexadiene-cis,cis-1,2-diol-1-carboxylate + NAD+ (R08101, EC 1.14.12.10). Catalysed by benzoate/toluate 1,2-dioxygenase subunit alpha: KPNJ1_02605; benzoate/toluate 1,2-dioxygenase subunit beta: KPNJ1_02606; benzoate/toluate 1,2-dioxygenase reductase component: KPNJ1_02607.
* 3-Fluorobenzoate => 5-Fluorocyclohexadiene-cis,cis-1,2-diol-1-carboxylate. 3-Fluorobenzoate + NADH + H+ + Oxygen <=> 5-Fluorocyclohexadiene-cis,cis-1,2-diol-1-carboxylate + NAD+ (R08109, EC 1.14.12.10). Catalysed by benzoate/toluate 1,2-dioxygenase subunit alpha: KPNJ1_02605; benzoate/toluate 1,2-dioxygenase subunit beta: KPNJ1_02606; benzoate/toluate 1,2-dioxygenase reductase component: KPNJ1_02607.
* 5-Fluorocyclohexadiene-cis,cis-1,2-diol-1-carboxylate => 4-Fluorocatechol. 5-Fluorocyclohexadiene-cis,cis-1,2-diol-1-carboxylate + NAD+ <=> 4-Fluorocatechol + NADH + CO2 + H+ (R08112, EC 1.3.1.25). Catalysed by dihydroxycyclohexadiene carboxylate dehydrogenase: KPNJ1_02608.
* 4-Fluorobenzoate => 4-Fluorocyclohexadiene-cis,cis-1,2-diol-1-carboxylate. 4-Fluorobenzoate + NADH + H+ + Oxygen <=> 4-Fluorocyclohexadiene-cis,cis-1,2-diol-1-carboxylate + NAD+ (R08110, EC 1.14.12.10). Catalysed by benzoate/toluate 1,2-dioxygenase subunit alpha: KPNJ1_02605; benzoate/toluate 1,2-dioxygenase subunit beta: KPNJ1_02606; benzoate/toluate 1,2-dioxygenase reductase component: KPNJ1_02607.
* 4-Fluorocyclohexadiene-cis,cis-1,2-diol-1-carboxylate => 4-Fluorocatechol. 4-Fluorocyclohexadiene-cis,cis-1,2-diol-1-carboxylate + NAD+ <=> 4-Fluorocatechol + NADH + CO2 + H+ (R08113, EC 1.3.1.25). Catalysed by dihydroxycyclohexadiene carboxylate dehydrogenase: KPNJ1_02608.

Name of this pathway: Degradation of aromatic compounds - Klebsiella pneumoniae 30660/NJST258_1
KEGG pathway kpa01220
Class: Pathway map

Microorganisms are known to be capable of degrading diverse chemical substances including man-made chemicals in the environment that are mostly aromatic compounds. This diagram illustrates combination patterns of reaction modules for biodegradation of aromatic compounds, consisting of three main types of ring dihydroxylation modules, followed by meta- or ortho-cleavage modules, together with an optional preprocessing module for converting methyl group to carboxyl group on the aromatic ring.

[Modules complete in this genome]
* Homoprotocatechuate degradation, homoprotocatechuate => 2-oxohept-3-enedioate (M00533)
* Trans-cinnamate degradation, trans-cinnamate => acetyl-CoA (M00545)
* Benzoate degradation, benzoate => catechol / methylbenzoate => methylcatechol (M00551)
* Catechol ortho-cleavage, catechol => 3-oxoadipate (M00568)
